Organism: Mus musculus
Category: Metabolite Pathway / Metabolic
Propagated by homology from PW016167

## Description
Phosphatidylethanolamines (PE) are a class of phospholipids that incorporate a phosphoric acid headgroup into a diacylglycerol backbone. They are the second most abundant phospholipid in eukaryotic cell membranes, and contrary to phosphatidylcholine, it is concentrated with phosphatidylserine in the cell membrane's inner leaflet. In the visualization, all enzymes that are dark green in colour are membrane-localized. The first pathway synthesizes phosphatidylethanolamine from ethanolamine via the Kennedy pathway. First, the cytosol-localized enzyme choline/ethanolamine kinase catalyzes the conversion of choline into phosphocholine. Second, choline-phosphate cytidylyltransferase, localized to the endoplasmic reticulum membrane, catalyzes the conversion of phosphocholine to CDP-choline. Last, choline/ethanolaminephosphotransferase catalyzes phosphatidylcholine biosynthesis from CDP-choline. It requires either magnesium or manganese ions as cofactors. Phosphatidylethanolamine is also synthesized from phosphatidylserine at the mitochondrial inner membrane by phosphatidylserine decarboxylase. Phosphatidylserine, itself, is synthesized using a base-exchange reaction with phosphatidylcholine. This reaction is catalyzed by phosphatidylserine synthase which is located in the endoplasmic reticulum membrane.

## Proteins
Phosphatidylserine synthase 1 (Ptdss1, Q99LH2); Ethanolamine-phosphate cytidylyltransferase (Pcyt2, Q922E4); Choline kinase alpha (Chka, O54804); Choline/ethanolaminephosphotransferase 1 (Cept1, Q8BGS7); Phosphatidylserine decarboxylase proenzyme, mitochondrial (Pisd, Q8BSF4)

## Metabolites
Adenosine diphosphate; Adenosine triphosphate; CDP-Ethanolamine; Carbon dioxide; Choline; Cytidine monophosphate; Cytidine triphosphate; DG(18:2(9Z,12Z)/18:2(9Z,12Z)/0:0); Ethanolamine; Hydrogen Ion; L-Serine; O-Phosphoethanolamine; PC(18:2(9Z,12Z)/18:2(9Z,12Z)); PE(18:2(9Z,12Z)/18:2(9Z,12Z)); PS(18:2(9Z,12Z)/18:2(9Z,12Z)); Pyrophosphate

## Steps
1. PC(18:2(9Z,12Z)/18:2(9Z,12Z)) + L-Serine => Choline + PS(18:2(9Z,12Z)/18:2(9Z,12Z)); enzyme: Phosphatidylserine synthase 1 (Ptdss1); EC 2.7.8.-
2. Transport: PS(18:2(9Z,12Z)/18:2(9Z,12Z)) [Endoplasmic Reticulum Membrane] => PS(18:2(9Z,12Z)/18:2(9Z,12Z)) [Mitochondrial Inner Membrane]
3. PS(18:2(9Z,12Z)/18:2(9Z,12Z)) => Carbon dioxide + PE(18:2(9Z,12Z)/18:2(9Z,12Z)); enzyme: Phosphatidylserine decarboxylase proenzyme, mitochondrial (Pisd)
4. Transport: PE(18:2(9Z,12Z)/18:2(9Z,12Z)) [Endoplasmic Reticulum Membrane] => PE(18:2(9Z,12Z)/18:2(9Z,12Z)) [Mitochondrial Inner Membrane]
5. Ethanolamine + Adenosine triphosphate => Adenosine diphosphate + Hydrogen Ion + O-Phosphoethanolamine; enzyme: Choline kinase alpha (Chka); EC 2.7.1.82
6. Cytidine triphosphate + O-Phosphoethanolamine => CDP-Ethanolamine + Pyrophosphate; enzyme: Ethanolamine-phosphate cytidylyltransferase (Pcyt2); EC 2.7.7.14
7. DG(18:2(9Z,12Z)/18:2(9Z,12Z)/0:0) + CDP-Ethanolamine => Cytidine monophosphate + PE(18:2(9Z,12Z)/18:2(9Z,12Z)); enzyme: Choline/ethanolaminephosphotransferase 1 (Cept1)

## Linked pathways
Phosphatidylcholine Biosynthesis via PC(18:2(9Z,12Z)/18:2(9Z,12Z))

## References
PMID 19468303, PMID 15489334, PMID 15161093, PMID 21183079, PMID 10432300, PMID 16141072, PMID 6862014

Pathway: Phosphatidylethanolamine Biosynthesis PE(18:2(9Z,12Z)/18:2(9Z,12Z)) (SMP0071489, PW072505)